One subsystem of Lactobacillus plantarum strain Nizo3400 (Tjmoutinho/Lactobacillus), a genome-scale metabolic model of Lactiplantibacillus plantarum: 3 reactions and 1 gene.
The model file names no subsystems; reactions are grouped by the subsystem or pathway that their identifiers have in BiGG, VMH, KEGG or MetaCyc, so a group may be only a fragment of its pathway.

1. L-Isoleucine:2-oxoglutarate aminotransferase, EC 2.6.1.42
   2-Oxoglutarate + L-Isoleucine ⇌ L-Glutamate + 3MOP  (cytosol)
   Genes: 1590_._222_._peg_._2866

2. L-Valine:2-oxoglutarate aminotransferase, EC 2.6.1.42, 2.6.1.6
   2-Oxoglutarate + L-Valine ⇌ L-Glutamate + 3-Methyl-2-oxobutanoate  (cytosol)
   Genes: 1590_._222_._peg_._2866

3. L-Leucine:2-oxoglutarate aminotransferase, EC 2.6.1.42, 2.6.1.6, 2.6.1.67
   2-Oxoglutarate + L-Leucine ⇌ L-Glutamate + 4MOP  (cytosol)
   Genes: 1590_._222_._peg_._2866

Subsystem: Valine, leucine and isoleucine degradation